One subsystem of Path2Models BMID000000141086, a genome-scale metabolic model of Thermoanaerobacter pseudethanolicus (strain ATCC 33223 / 39E): 6 reactions and 7 genes.
The model assigns no subsystems; reactions are grouped by the KEGG pathway of their KEGG reaction, so a group may be only a fragment of its pathway. Arrows are two-way because the pipeline did not curate directions.

1. S-adenosylmethioninamine:spermidine 3-aminopropyltransferase, EC 2.5.1.16, 2.5.1.22
   H(+) + 5'-S-methyl-5'-thioadenosine + spermine(4+) <=> spermidine(3+) + S-adenosylmethioninaminium  (intracellular)
   Genes: Teth39_1143

2. (R)-Pantoate:beta-alanine ligase (AMP-forming), EC 6.3.2.1
   H(+) + diphosphate(3-) + AMP + (R)-pantothenate <=> beta-alanine zwitterion + ATP + (R)-pantoate  (intracellular)
   Genes: Teth39_1809 or MetaCyc_GH4W_1863_MONOMER

3. L-aspartate 1-carboxy-lyase (beta-alanine-forming), EC 4.1.1.11, 4.1.1.15
   H(+) + L-aspartate(1-) <=> CO(2) + beta-alanine zwitterion  (intracellular)
   Genes: Teth39_1810 or MetaCyc_GH4W_1864_MONOMER

4. N-Carbamoyl-beta-alanine amidohydrolase, EC 3.5.1.6
   2 H(+) + H2O + N-carbamoyl-beta-alaninate <=> CO(2) + beta-alanine zwitterion + NH4(+)  (intracellular)

5. 5,6-Dihydrouracil:NADP+ oxidoreductase, EC 1.3.1.1, 1.3.1.2
   H(+) + uracil + NADPH <=> NADP(+) + 5,6-dihydrouracil  (intracellular)

6. 5,6-Dihydrouracil amidohydrolase, EC 3.5.2.2
   H2O + 5,6-dihydrouracil <=> H(+) + N-carbamoyl-beta-alaninate  (intracellular)
   Genes: MetaCyc_GH4W_1867_MONOMER or MetaCyc_GH4W_2218_MONOMER

Subsystem: beta-Alanine metabolism